Fluorobenzoate degradation in Pseudonocardia dioxanivorans (strain ATCC 55486 / DSM 44775 / JCM 13855 / CB1190)
Subsystem of Path2Models BMID000000141420, a genome-scale metabolic model of Pseudonocardia dioxanivorans (strain ATCC 55486 / DSM 44775 / JCM 13855 / CB1190). It holds 12 reactions and 25 genes.
The model assigns no subsystems; reactions are grouped by the KEGG pathway of their KEGG reaction, so a group may be only a fragment of its pathway. Arrows are two-way because the pipeline did not curate directions.

1. 5-fluoromuconolactone lactonohydrolase, EC 3.1.1.45
   H2O + 5-Fluoromuconolactone <-> 2 H(+) + maleylacetate + fluoride  (intracellular)
   Genes: Psed_0235 or Psed_6290 or Psed_6301

2. 4-fluoromuconolactone lactonohydrolase, EC 3.1.1.45
   H2O + 4-Fluoromuconolactone <-> 2 H(+) + maleylacetate + fluoride  (intracellular)
   Genes: Psed_0235 or Psed_6290 or Psed_6301

3. 3-fluorocatechol:oxygen 1,2-oxidoreductase, EC 1.13.11.1
   2 H(+) + 2-fluoromuconate <-> dioxygen + 3-fluorocatechol  (intracellular)
   Genes: Psed_0764 or Psed_2225 or Psed_6065

4. 3-fluorobenzoate,NADH:oxygen oxidoreductase (1,2-hydroxylating), EC 1.14.12.10
   H(+) + NADH(2-) + dioxygen + 3-fluorobenzoate <-> NAD(+) + 5-Fluorocyclohexadiene-cis,cis-1,2-diol-1-carboxylate  (intracellular)
   Genes: Psed_4287

5. 4-fluorobenzoate,NADH:oxygen oxidoreductase (1,2-hydroxylating), EC 1.14.12.10
   H(+) + NADH(2-) + dioxygen + 4-fluorobenzoate <-> NAD(+) + 4-Fluorocyclohexadiene-cis,cis-1,2-diol-1-carboxylate  (intracellular)
   Genes: Psed_4287

6. 2-fluorobenzoate,NADH:oxygen oxidoreductase (1,2-hydroxylating), EC 1.14.12.10
   H(+) + NADH(2-) + dioxygen + 2-fluorobenzoate <-> NAD(+) + 2-Fluorocyclohexadiene-cis,cis-1,2-diol-1-carboxylate  (intracellular)
   Genes: Psed_4287

7. 2-fluorobenzoate,NADH:oxygen oxidoreductase (1,2-hydroxylating), EC 1.14.12.10
   H(+) + NADH(2-) + dioxygen + 2-fluorobenzoate <-> NAD(+) + 6-Fluorocyclohexadiene-cis,cis-1,2-diol-1-carboxylate  (intracellular)
   Genes: Psed_4287

8. 3-fluorobenzoate,NADH:oxygen oxidoreductase (1,2-hydroxylating), EC 1.14.12.10
   H(+) + NADH(2-) + dioxygen + 3-fluorobenzoate <-> NAD(+) + 3-Fluorocyclohexadiene-cis,cis-1,2-diol-1-carboxylate  (intracellular)
   Genes: Psed_4287

9. 2-chlorobenzoate,NADH:oxygen oxidoreductase (1,2-hydroxylating, dechlorinating, decarboxylating), EC 1.14.12.13
   H(+) + NADH(2-) + 2-chlorobenzoate + dioxygen <-> CO(2) + catechol + Cl(-) + NAD(+)  (intracellular)
   Genes: MetaCyc_GHMF_4328_MONOMER

10. 4-fluorocatechol:oxygen 1,2-oxidoreductase, EC 1.13.11.1
   2 H(+) + 3-Fluoro-cis,cis-muconate <-> dioxygen + 4-Fluorocatechol  (intracellular)
   Genes: Psed_0764 or Psed_2225 or Psed_6065

11. 4-fluoromuconolactone lyase (decyclizing), EC 5.5.1.1
   H(+) + 3-Fluoro-cis,cis-muconate <-> 4-Fluoromuconolactone  (intracellular)
   Genes: Psed_0821 or Psed_3094 or Psed_6064

12. 3,5-dibromo-4-hydroxybenzamide hydro-lyase (nitrile-forming), EC 4.2.1.84
   H2O + 3,5-dibromo-4-oxidobenzonitrile(1-) <-> 3,5-Dibromo-4-hydroxybenzamide  (intracellular)
   Genes: Psed_1451 or Psed_1452 or Psed_1499 or Psed_1500 or Psed_1630 or Psed_1631 or Psed_3242 or Psed_3243 or Psed_3916 or Psed_3917 or Psed_5953 or Psed_5954 or Psed_6004 or Psed_6005

Genes: Psed_0235, Psed_6290, Psed_6301, Psed_0764, Psed_2225, Psed_6065, Psed_4287, Psed_0821, Psed_3094, Psed_6064, Psed_1451, Psed_1452, Psed_1499, Psed_1500, Psed_1630, Psed_1631, Psed_3242, Psed_3243, Psed_3916, Psed_3917, Psed_5953, Psed_5954, Psed_6004, Psed_6005, MetaCyc_GHMF_4328_MONOMER